xanthohumol biosynthesis in Hyphomicrobium nitrativorans
Subsystem of Hyphomicrobium-nitrativorans (paromita98/RECONSTRUCTION-OF-GENOME-SCALE-METABOLIC-MODEL), a genome-scale metabolic model of Hyphomicrobium nitrativorans. It holds 6 reactions.

reaction | equation | compartment | EC | gene rule | PMID
4-Coumarate:CoA ligase (AMP-forming) | ATP + CoA + 4-Coumarate → H+ + AMP + PPi + 4-Coumaroyl-CoA | cytosol | 6.2.1.12 | - | -
Caffeate:CoA ligase (AMP-forming) | ATP + CoA + Caffeate → H+ + AMP + PPi + Caffeoyl-CoA | cytosol | 6.2.1.12 | - | -
Ferulate:CoA ligase (AMP-forming) | ATP + CoA + Ferulate → H+ + AMP + PPi + Feruloyl-CoA | cytosol | 6.2.1.34 | - | -
Sinapate:CoA ligase (AMP-forming) | ATP + CoA + Sinapate → H+ + AMP + PPi + Sinapoyl-CoA | cytosol | 6.2.1.12 | - | -
trans-Cinnamate:CoA ligase (AMP-forming) | ATP + CoA + (E)-Cinnamate → H+ + AMP + PPi + Cinnamoyl-CoA | cytosol | 6.2.1.12 | - | -
4-coumarate:CoA ligase (AMP-forming) | ATP + CoA + 5-Hydroxyferulate → AMP + PPi + 5-Hydroxyferuloyl-CoA | cytosol | 6.2.1.12 | - | -